# Cardiolipin Biosynthesis CL(i-12:0/14:0/17:0/i-17:0) (SMP0675743)

Organism: Rattus norvegicus
Category: Metabolite Pathway / Metabolic
Propagated by homology from SMP0230975

## Description
Cardiolipin (CL) is an important component of the inner mitochondrial membrane where it constitutes about 20% of the total lipid composition. It is essential for the optimal function of numerous enzymes that are involved in mitochondrial energy metabolism (Wikipedia). Cardiolipin biosynthesis occurs mainly in the mitochondria, but there also exists an alternative synthesis route for CDP-diacylglycerol that takes place in the endoplasmic reticulum. This second route may supplement this pathway. All membrane-localized enzymes are coloured dark green in the image. First, dihydroxyacetone phosphate (or glycerone phosphate) from glycolysis is used by the cytosolic enzyme glycerol-3-phosphate dehydrogenase [NAD(+)] to synthesize sn-glycerol 3-phosphate. Second, the mitochondrial outer membrane enzyme glycerol-3-phosphate acyltransferase esterifies an acyl-group to the sn-1 position of sn-glycerol 3-phosphate to form 1-acyl-sn-glycerol 3-phosphate (lysophosphatidic acid or LPA). Third, the enzyme 1-acyl-sn-glycerol-3-phosphate acyltransferase converts LPA into phosphatidic acid (PA or 1,2-diacyl-sn-glycerol 3-phosphate) by esterifying an acyl-group to the sn-2 position of the glycerol backbone. PA is then transferred to the inner mitochondrial membrane to continue cardiolipin synthesis. Fourth, magnesium-dependent phosphatidate cytidylyltransferase catalyzes the conversion of PA into CDP-diacylglycerol. Fifth, CDP-diacylglycerol--glycerol-3-phosphate 3-phosphatidyltransferase synthesizes phosphatidylglycerophosphate (PGP). Sixth, phosphatidylglycerophosphatase and protein-tyrosine phosphatase dephosphorylates PGP to form phosphatidylglycerol (PG). Last, cardiolipin synthase catalyzes the synthesis of cardiolipin by transferring a phosphatidyl group from a second CDP-diacylglycerol to PG. It requires a divalent metal cation cofactor.

## References
PMID 15057822, PMID 22673903, PMID 15489334, PMID 15632090